One subsystem of H. lacustris strain nies (asaldivar93/haematococcus_lacustris), a genome-scale metabolic model of an organism or community that the file does not name: 3 reactions (part 1 of 2).

1. Biomass (autotrophic)
   0.000504182 alpha-Carotene [chloroplast] + 0.135458 L-Alanine [cytoplasm] + 0.000100836 Antheraxanthin [thylakoid] + 0.0575939 L-Arabinose [cytoplasm] + 0.00110184 L-Arginine [cytoplasm] + 0.0965383 L-Asparagine [cytoplasm] + 0.0965383 L-Aspartate [cytoplasm] + 0.001185 2'-O-all-cis-5,9,12,15-octadecatetraenoyl-sulfoquinovosyldiacylglycerol (2'-18:4(5,9,12,15)/18:1(11Z)/16:0) [cytoplasm] + 0.012331 2'-O-all-cis-5,9,12,15-octadecatetraenoyl-sulfoquinovosyldiacylglycerol (2'-18:4(5,9,12,15)/18:1(9Z)/16:0) [cytoplasm] + 0.012331 2'-O-all-cis-5,9,12,15-octadecatetraenoyl-sulfoquinovosyldiacylglycerol (2'-18:4(5,9,12,15)/18:2(9Z,12Z)/16:0) [cytoplasm] + 0.012331 2'-O-all-cis-5,9,12,15-octadecatetraenoyl-sulfoquinovosyldiacylglycerol (2'-18:4(5,9,12,15)/18:3(9Z,12Z,15Z)/16:0) [cytoplasm] + 0.012331 2'-O-all-cis-5,9,12-octadecatrienoyl-sulfoquinovosyldiacylglycerol (2'-18:3(5,9,12)/18:1(11Z)/16:0) [cytoplasm] + 0.00979358 2'-O-all-cis-5,9,12-octadecatrienoyl-sulfoquinovosyldiacylglycerol (2'-18:3(5,9,12)/18:1(9Z)/16:0) [cytoplasm] + 0.00576127 2'-O-all-cis-5,9,12-octadecatrienoyl-sulfoquinovosyldiacylglycerol (2'-18:3(5,9,12)/18:2(9Z,12Z)/16:0) [cytoplasm] + 0.00603501 2'-O-all-cis-5,9,12-octadecatrienoyl-sulfoquinovosyldiacylglycerol (2'-18:3(5,9,12)/18:3(9Z,12Z,15Z)/16:0) [cytoplasm] + 39.24 ATP [cytoplasm] + 0.00141171 beta-Carotene [thylakoid] + 0.0100836 Chlorophyll a [thylakoid] + 0.0165469 Chlorophyll b [thylakoid] + 0.104206 CTP [cytoplasm] + 0.0190605 L-Cysteine [cytoplasm] + 0.00217969 dATP [cytoplasm] + 0.00387501 dCTP [cytoplasm] + 0.00844513 Digalactosyldiacylglycerol (1-(9Z)-octadecenoyl,2-hexadecanoyl, 18:1(9Z)/16:0) [chloroplast] + 0.00643997 Digalactosyldiacylglycerol (1-(9Z)-octadecenoyl,2-(7Z)-hexadecenoyl, 18:1(9Z)/16:1(7Z)) [chloroplast] + 0.00643997 Digalactosyldiacylglycerol (1-(9Z)-octadecenoyl,2-(9Z)-hexadecenoyl, 18:1(9Z)/16:1(9Z)) [chloroplast] + 0.00790866 Digalactosyldiacylglycerol (1-(9Z)-octadecenoyl,2-(7Z,10Z)-hexadecadienoyl, 18:1(9Z)/16:2(7Z,10Z)) [chloroplast] + 0.00592218 Digalactosyldiacylglycerol (1-(9Z)-octadecenoyl,2-(4Z,7Z,10Z)-hexadecatrienoyl, 18:1(9Z)/16:3(4Z,7Z,10Z)) [chloroplast] + 0.00592218 Digalactosyldiacylglycerol (1-(9Z)-octadecenoyl,2-(7Z,10Z,13Z)-hexadecatrienoyl, 18:1(9Z)/16:3(7Z,10Z,13Z)) [chloroplast] + 0.00447209 Digalactosyldiacylglycerol (1-(9Z,12Z)-octadecadienoyl,2-hexadecanoyl, 18:2(9Z,12Z)/16:0) [chloroplast] + 0.00246693 Digalactosyldiacylglycerol (1-(9Z,12Z)-octadecadienoyl,2-(7Z)-hexadecenoyl, 18:2(9Z,12Z)/16:1(7Z)) [chloroplast] + 0.00246693 Digalactosyldiacylglycerol (1-(9Z,12Z)-octadecadienoyl,2-(9Z)-hexadecenoyl, 18:2(9Z,12Z)/16:1(9Z)) [chloroplast] + 0.00393562 Digalactosyldiacylglycerol (1-(9Z,12Z)-octadecadienoyl,2-(7Z,10Z)-hexadecadienoyl, 18:2(9Z,12Z)/16:2(7Z,10Z)) [chloroplast] + 0.00194914 Digalactosyldiacylglycerol (1-(9Z,12Z)-octadecadienoyl,2-(4Z,7Z,10Z)-hexadecatrienoyl, 18:2(9Z,12Z)/16:3(4Z,7Z,10Z)) [chloroplast] + 0.00194914 Digalactosyldiacylglycerol (1-(9Z,12Z)-octadecadienoyl,2-(7Z,10Z,13Z)-hexadecatrienoyl, 18:2(9Z,12Z)/16:3(7Z,10Z,13Z)) [chloroplast] + 0.00487411 Digalactosyldiacylglycerol (1-(9Z,12Z,15Z)-octadecatrienoyl,2-hexadecanoyl, 18:3(9Z,12Z,15Z)/16:0) [chloroplast] + 0.00650571 Digalactosyldiacylglycerol (1-(9Z,12Z,15Z)-octadecatrienoyl,2-(7Z,10Z)-hexadecadienoyl, 18:3(9Z,12Z,15Z)/16:2(7Z,10Z)) [chloroplast] + 0.00451923 Digalactosyldiacylglycerol (1-(9Z,12Z,15Z)-octadecatrienoyl,2-(4Z,7Z,10Z)-hexadecatrienoyl, 18:3(9Z,12Z,15Z)/16:3(4Z,7Z,10Z)) [chloroplast] + 0.00451923 Digalactosyldiacylglycerol (1-(9Z,12Z,15Z)-octadecatrienoyl,2-(7Z,10Z,13Z)-hexadecatrienoyl, 18:3(9Z,12Z,15Z)/16:3(7Z,10Z,13Z)) [chloroplast] + 0.00387501 dGTP [cytoplasm] + 0.000201233 diacylglyceryl-N,N,N-trimethylhomoserine (18:1(9Z)/18:2(9Z,12Z)) [cytoplasm] + 0.000403535 diacylglyceryl-N,N,N-trimethylhomoserine (18:1(9Z)/18:3(5Z,9Z,12Z)) [cytoplasm] + 0.000269737 diacylglyceryl-N,N,N-trimethylhomoserine (18:1(9Z)/18:4(5Z,9Z,12Z,15Z)) [cytoplasm] + 7.45306e-05 diacylglyceryl-N,N,N-trimethylhomoserine (18:2(9Z,12Z)/18:1(11Z)) [cytoplasm] + 7.45306e-05 diacylglyceryl-N,N,N-trimethylhomoserine (18:2(9Z,12Z)/18:1(9Z)) [cytoplasm] + 0.00040353 diacylglyceryl-N,N,N-trimethylhomoserine (18:2(9Z,12Z)/18:2(9Z,12Z)) [cytoplasm] + 0.00161842 diacylglyceryl-N,N,N-trimethylhomoserine (18:2(9Z,12Z)/18:3(5Z,9Z,12Z)) [cytoplasm] + 7.5126e-05 diacylglyceryl-N,N,N-trimethylhomoserine (18:2(9Z,12Z)/18:4(5Z,9Z,12Z,15Z)) [cytoplasm] + 0.000336279 diacylglyceryl-N,N,N-trimethylhomoserine (18:3(9Z,12Z,15Z)/18:1(11Z)) [cytoplasm] + 0.000336279 diacylglyceryl-N,N,N-trimethylhomoserine (18:3(9Z,12Z,15Z)/18:1(9Z)) [cytoplasm] + 0.00108183 diacylglyceryl-N,N,N-trimethylhomoserine (18:3(9Z,12Z,15Z)/18:3(5Z,9Z,12Z)) [cytoplasm] + 0.000406767 diacylglyceryl-N,N,N-trimethylhomoserine (18:3(9Z,12Z,15Z)/18:4(5Z,9Z,12Z,15Z)) [cytoplasm] + 0.00217969 dTTP [cytoplasm] + 0.160831 D-Galactose [cytoplasm] + 1.42734 alpha-D-glucose [cytoplasm] + 0.0413095 L-Glutamine [cytoplasm] + 0.122168 L-Glutamate [cytoplasm] + 0.11809 Glycine [cytoplasm] + 0.104206 GTP [cytoplasm] + 29.89 H2O [cytoplasm] + 0.018079 L-Histidine [cytoplasm] + 0.0434119 L-Isoleucine [cytoplasm] + 0.104537 L-Leucine [cytoplasm] + 0.000655436 Loroxanthin [thylakoid] + 0.00126045 Lutein [thylakoid] + 0.0611469 L-Lysine [cytoplasm] + 0.109065 D-Mannose [cytoplasm] + 0.0237197 L-Methionine [cytoplasm] + 0.00433865 Monogalactosyldiacylglycerol (1-(9Z)-octadecenoyl,2-hexadecanoyl, 18:1(9Z)/16:0) [chloroplast] + 0.0039904 Monogalactosyldiacylglycerol (1-(9Z)-octadecenoyl,2-(7Z)-hexadecenoyl, 18:1(9Z)/16:1(7Z)) [chloroplast] + 0.0039904 Monogalactosyldiacylglycerol (1-(9Z)-octadecenoyl,2-(9Z)-hexadecenoyl, 18:1(9Z)/16:1(9Z)) [chloroplast] + 0.00587812 Monogalactosyldiacylglycerol (1-(9Z)-octadecenoyl,2-(7Z,10Z)-hexadecadienoyl, 18:1(9Z)/16:2(7Z,10Z)) [chloroplast] + 0.00587812 Monogalactosyldiacylglycerol (1-(9Z)-octadecenoyl,2-(7Z,10Z,13Z)-hexadecatrienoyl, 18:1(9Z)/16:3(7Z,10Z,13Z)) [chloroplast] + 0.00703598 Monogalactosyldiacylglycerol (1-(9Z,12Z)-octadecadienoyl,2-hexadecanoyl, 18:2(9Z,12Z)/16:0) [chloroplast] + 0.00668773 Monogalactosyldiacylglycerol (1-(9Z,12Z)-octadecadienoyl,2-(7Z)-hexadecenoyl, 18:2(9Z,12Z)/16:1(7Z)) [chloroplast] + 0.00668773 Monogalactosyldiacylglycerol (1-(9Z,12Z)-octadecadienoyl,2-(9Z)-hexadecenoyl, 18:2(9Z,12Z)/16:1(9Z)) [chloroplast] + 0.0133813 Monogalactosyldiacylglycerol (1-(9Z,12Z)-octadecadienoyl,2-(7Z,10Z)-hexadecadienoyl, 18:2(9Z,12Z)/16:2(7Z,10Z)) [chloroplast] + 0.00857546 Monogalactosyldiacylglycerol (1-(9Z,12Z)-octadecadienoyl,2-(4Z,7Z,10Z)-hexadecatrienoyl, 18:2(9Z,12Z)/16:3(4Z,7Z,10Z)) [chloroplast] + 0.00857546 Monogalactosyldiacylglycerol (1-(9Z,12Z)-octadecadienoyl,2-(7Z,10Z,13Z)-hexadecatrienoyl, 18:2(9Z,12Z)/16:3(7Z,10Z,13Z)) [chloroplast] + 0.00324254 Monogalactosyldiacylglycerol (1-(9Z,12Z)-octadecadienoyl,2-(4Z,7Z,10Z,13Z)-hexadecatetraenoyl, 18:2(9Z,12Z)/16:4(4Z,7Z,10Z,13Z)) [chloroplast] + 0.00378855 Monogalactosyldiacylglycerol (1-(9Z,12Z,15Z)-octadecatrienoyl,2-hexadecanoyl, 18:3(9Z,12Z,15Z)/16:0) [chloroplast] + 0.0101339 Monogalactosyldiacylglycerol (1-(9Z,12Z,15Z)-octadecatrienoyl,2-(7Z,10Z)-hexadecadienoyl, 18:3(9Z,12Z,15Z)/16:2(7Z,10Z)) [chloroplast] + 0.00532802 Monogalactosyldiacylglycerol (1-(9Z,12Z,15Z)-octadecatrienoyl,2-(4Z,7Z,10Z)-hexadecatrienoyl, 18:3(9Z,12Z,15Z)/16:3(4Z,7Z,10Z)) [chloroplast] + 0.00532802 Monogalactosyldiacylglycerol (1-(9Z,12Z,15Z)-octadecatrienoyl,2-(7Z,10Z,13Z)-hexadecatrienoyl, 18:3(9Z,12Z,15Z)/16:3(7Z,10Z,13Z)) [chloroplast] + 0.0284491 Monogalactosyldiacylglycerol (1-(9Z,12Z,15Z)-octadecatrienoyl,2-(4Z,7Z,10Z,13Z)-hexadecatetraenoyl, 18:3(9Z,12Z,15Z)/16:4(4Z,7Z,10Z,13Z)) [chloroplast] + 0.0005546 Neoxanthin [thylakoid] + 0.00191944 1-Phosphatidyl-D-myo-inositol (1-(11Z)-octadecenoyl,2-hexadecanoyl, 18:1(11Z)/16:0) [cytoplasm] + 0.000258387 1-Phosphatidyl-D-myo-inositol (1-(9Z)-octadecenoyl,2-hexadecanoyl, 18:1(9Z)/16:0) [cytoplasm] + 0.0114349 phosphatidylethanolamine (18:0/18:3(5Z,9Z,12Z)) [cytoplasm] + 0.000653357 phosphatidylethanolamine (18:0/18:4(5Z,9Z,12Z,15Z)) [cytoplasm] + 0.0119332 phosphatidylethanolamine (18:1(11Z)/18:3(5Z,9Z,12Z)) [cytoplasm] + 0.000127175 phosphatidylethanolamine (18:1(11Z)/18:4(5Z,9Z,12Z,15Z)) [cytoplasm] + 0.0119332 phosphatidylethanolamine (18:1(9Z)/18:3(5Z,9Z,12Z)) [cytoplasm] + 3.85379e-06 phosphatidylethanolamine (18:1(9Z)/18:4(5Z,9Z,12Z,15Z)) [cytoplasm] + 0.0184645 phosphatidylethanolamine (18:2(9Z,12Z)/18:3(5Z,9Z,12Z)) [cytoplasm] + 0.0141608 Phosphatidylglycerol (1-(11Z)-octadecenoyl,2-hexadecanoyl, 18:1(11Z)/16:0) [chloroplast] + 0.00718915 Phosphatidylglycerol (1-(11Z)-octadecenoyl,2-(3E)-hexadecenoyl, 18:1(11Z)/16:1(3E)) [chloroplast] + 0.0141608 Phosphatidylglycerol (1-(9Z)-octadecenoyl,2-hexadecanoyl, 18:1(9Z)/16:0) [chloroplast] + 0.00718915 Phosphatidylglycerol (1-(9Z)-octadecenoyl,2-(3E)-hexadecenoyl, 18:1(9Z)/16:1(3E)) [chloroplast] + 0.0101199 Phosphatidylglycerol (1-(9Z,12Z)-octadecadienoyl,2-hexadecanoyl, 18:2(9Z,12Z)/16:0) [chloroplast] + 0.00314817 Phosphatidylglycerol (1-(9Z,12Z)-octadecadienoyl,2-(3E)-hexadecenoyl, 18:2(9Z,12Z)/16:1(3E)) [chloroplast] + 0.0100804 Phosphatidylglycerol (1-(9Z,12Z,15Z)-octadecatrienoyl,2-hexadecanoyl, 18:3(9Z,12Z,15Z)/16:0) [chloroplast] + 0.00310869 Phosphatidylglycerol (1-(9Z,12Z,15Z)-octadecatrienoyl,2-(3E)-hexadecenoyl, 18:3(9Z,12Z,15Z)/16:1(3E)) [chloroplast] + 0.0459609 L-Phenylalanine [cytoplasm] + 0.0626124 L-Proline [cytoplasm] + 0.0727318 L-Serine [cytoplasm] + 0.00244536 Sulfoquinovosyldiacylglycerol (dihexadecanoyl, n-C16:0) [chloroplast] + 0.00838701 Sulfoquinovosyldiacylglycerol (1-(11Z)-octadecenoyl,2-hexadecanoyl, 18:1(11Z)/16:0) [chloroplast] + 0.00838701 Sulfoquinovosyldiacylglycerol (1-(9Z)-octadecenoyl,2-hexadecanoyl, 18:1(9Z)/16:0) [chloroplast] + 0.0042539 Sulfoquinovosyldiacylglycerol (1-(9Z,12Z)-octadecadienoyl,2-hexadecanoyl, 18:2(9Z,12Z)/16:0) [chloroplast] + 0.00453447 Sulfoquinovosyldiacylglycerol (1-(9Z,12Z,15Z)-octadecatrienoyl,2-hexadecanoyl, 18:3(9Z,12Z,15Z)/16:0) [chloroplast] + 0.146004 starch n=300 repeat units (80 repeat units amylose, 220 repeat units amylopectin, corresponds to maize starch) [chloroplast] + 0.0014294 Triacylglycerol (16:0/18:1(11Z)/16:0) [cytoplasm] + 0.00112675 Triacylglycerol (16:0/18:1(11Z)/18:0) [cytoplasm] + 0.00195085 Triacylglycerol (16:0/18:1(11Z)/18:1(11Z)) [cytoplasm] + 0.00195085 Triacylglycerol (16:0/18:1(11Z)/18:1(9Z)) [cytoplasm] + 0.00277011 Triacylglycerol (16:0/18:1(11Z)/18:3(5Z,9Z,12Z)) [cytoplasm] + 0.0012975 Triacylglycerol (16:0/18:1(11Z)/18:4(5Z,9Z,12Z,15Z)) [cytoplasm] + 0.0014294 Triacylglycerol (16:0/18:1(9Z)/16:0) [cytoplasm] + 0.00112675 Triacylglycerol (16:0/18:1(9Z)/18:0) [cytoplasm] + 0.00195085 Triacylglycerol (16:0/18:1(9Z)/18:1(11Z)) [cytoplasm] + 0.00195085 Triacylglycerol (16:0/18:1(9Z)/18:1(9Z)) [cytoplasm] + 0.00277011 Triacylglycerol (16:0/18:1(9Z)/18:3(5Z,9Z,12Z)) [cytoplasm] + 0.0012975 Triacylglycerol (16:0/18:1(9Z)/18:4(5Z,9Z,12Z,15Z)) [cytoplasm] + 0.00112675 Triacylglycerol (18:0/18:1(9Z)/16:0) [cytoplasm] + 0.000824098 Triacylglycerol (18:0/18:1(9Z)/18:0) [cytoplasm] + 0.0016482 Triacylglycerol (18:0/18:1(9Z)/18:1(11Z)) [cytoplasm] + 0.0016482 Triacylglycerol (18:0/18:1(9Z)/18:1(9Z)) [cytoplasm] + 0.00246745 Triacylglycerol (18:0/18:1(9Z)/18:3(5Z,9Z,12Z)) [cytoplasm] + 0.00125621 Triacylglycerol (18:0/18:1(9Z)/18:4(5Z,9Z,12Z,15Z)) [cytoplasm] + 0.00195085 Triacylglycerol (18:1(11Z)/18:1(11Z)/16:0) [cytoplasm] + 0.0016482 Triacylglycerol (18:1(11Z)/18:1(11Z)/18:0) [cytoplasm] + 0.00247229 Triacylglycerol (18:1(11Z)/18:1(11Z)/18:1(11Z)) [cytoplasm] + 0.00247229 Triacylglycerol (18:1(11Z)/18:1(11Z)/18:1(9Z)) [cytoplasm] + 0.00329155 Triacylglycerol (18:1(11Z)/18:1(11Z)/18:3(5Z,9Z,12Z)) [cytoplasm] + 0.0012591 Triacylglycerol (18:1(11Z)/18:1(11Z)/18:4(5Z,9Z,12Z,15Z)) [cytoplasm] + 0.00195085 Triacylglycerol (18:1(11Z)/18:1(9Z)/16:0) [cytoplasm] + 0.0016482 Triacylglycerol (18:1(11Z)/18:1(9Z)/18:0) [cytoplasm] + 0.00247229 Triacylglycerol (18:1(11Z)/18:1(9Z)/18:1(11Z)) [cytoplasm] + 0.00247229 Triacylglycerol (18:1(11Z)/18:1(9Z)/18:1(9Z)) [cytoplasm] + 0.00329155 Triacylglycerol (18:1(11Z)/18:1(9Z)/18:3(5Z,9Z,12Z)) [cytoplasm] + 0.0012591 Triacylglycerol (18:1(11Z)/18:1(9Z)/18:4(5Z,9Z,12Z,15Z)) [cytoplasm] + 0.00195085 Triacylglycerol (18:1(9Z)/18:1(11Z)/16:0) [cytoplasm] + 0.0016482 Triacylglycerol (18:1(9Z)/18:1(11Z)/18:0) [cytoplasm] + 0.00247229 Triacylglycerol (18:1(9Z)/18:1(11Z)/18:1(11Z)) [cytoplasm] + 0.00247229 Triacylglycerol (18:1(9Z)/18:1(11Z)/18:1(9Z)) [cytoplasm] + 0.00329155 Triacylglycerol (18:1(9Z)/18:1(11Z)/18:3(5Z,9Z,12Z)) [cytoplasm] + 0.0012591 Triacylglycerol (18:1(9Z)/18:1(11Z)/18:4(5Z,9Z,12Z,15Z)) [cytoplasm] + 0.00195085 Triacylglycerol (18:1(9Z)/18:1(9Z)/16:0) [cytoplasm] + 0.0016482 Triacylglycerol (18:1(9Z)/18:1(9Z)/18:0) [cytoplasm] + 0.00247229 Triacylglycerol (18:1(9Z)/18:1(9Z)/18:1(11Z)) [cytoplasm] + 0.00247229 Triacylglycerol (18:1(9Z)/18:1(9Z)/18:1(9Z)) [cytoplasm] + 0.00329155 Triacylglycerol (18:1(9Z)/18:1(9Z)/18:3(5Z,9Z,12Z)) [cytoplasm] + 0.0012591 Triacylglycerol (18:1(9Z)/18:1(9Z)/18:4(5Z,9Z,12Z,15Z)) [cytoplasm] + 0.0613687 L-Threonine [cytoplasm] + 0.0125363 L-Tryptophan [cytoplasm] + 0.00133899 tetradecanoate (n-C14:0) [chloroplast] + 0.0347727 L-Tyrosine [cytoplasm] + 0.0586156 UTP [cytoplasm] + 0.07764 L-Valine [cytoplasm] + 0.000352927 Violaxanthin [thylakoid] + 0.00133899 omega hydroxy tetradecanoate (n-C14:0) [chloroplast] + 0.000302509 Zeaxanthin [thylakoid] + 0.00686689 Phosphatidylcholine (18:2(9Z,12Z)/18:3(5Z,9Z,12Z)) [cytoplasm] + 0.00505587 Phosphatidylcholine (18:1(9Z)/18:2(9Z,12Z)) [cytoplasm] + 0.00448518 Phosphatidylcholine (18:1(9Z)/18:1(9Z)) [cytoplasm] + 0.00452594 Phosphatidylcholine (18:0/18:1(9Z)) [cytoplasm] + 0.00509663 Phosphatidylcholine (18:0/18:2(9Z,12Z)) [cytoplasm] + 0.00633696 Phosphatidylcholine (18:0/18:3(5Z,9Z,12Z)) [cytoplasm] + 0.00448518 Phosphatidylcholine (18:1(11Z)/18:1(9Z)) [cytoplasm] + 0.00505587 Phosphatidylcholine (18:1(11Z)/18:2(9Z,12Z)) [cytoplasm] + 0.0062962 Phosphatidylcholine (18:1(11Z)/18:3(5Z,9Z,12Z)) [cytoplasm] → 39.24 ADP [cytoplasm] + 39.24 H+ [cytoplasm] + 39.24 Phosphate [cytoplasm]

2. Biomass (mixotrophic)
   3.95421e-06 alpha-Carotene [chloroplast] + 0.12616 L-Alanine [cytoplasm] + 7.90842e-07 Antheraxanthin [thylakoid] + 0.0477002 L-Arabinose [cytoplasm] + 0.00083908 L-Arginine [cytoplasm] + 0.0924716 L-Asparagine [cytoplasm] + 0.0924716 L-Aspartate [cytoplasm] + 0.001185 2'-O-all-cis-5,9,12,15-octadecatetraenoyl-sulfoquinovosyldiacylglycerol (2'-18:4(5,9,12,15)/18:1(11Z)/16:0) [cytoplasm] + 0.00974149 2'-O-all-cis-5,9,12,15-octadecatetraenoyl-sulfoquinovosyldiacylglycerol (2'-18:4(5,9,12,15)/18:1(9Z)/16:0) [cytoplasm] + 0.00974149 2'-O-all-cis-5,9,12,15-octadecatetraenoyl-sulfoquinovosyldiacylglycerol (2'-18:4(5,9,12,15)/18:2(9Z,12Z)/16:0) [cytoplasm] + 0.00974149 2'-O-all-cis-5,9,12,15-octadecatetraenoyl-sulfoquinovosyldiacylglycerol (2'-18:4(5,9,12,15)/18:3(9Z,12Z,15Z)/16:0) [cytoplasm] + 0.00974149 2'-O-all-cis-5,9,12-octadecatrienoyl-sulfoquinovosyldiacylglycerol (2'-18:3(5,9,12)/18:1(11Z)/16:0) [cytoplasm] + 0.00763651 2'-O-all-cis-5,9,12-octadecatrienoyl-sulfoquinovosyldiacylglycerol (2'-18:3(5,9,12)/18:1(9Z)/16:0) [cytoplasm] + 0.00672365 2'-O-all-cis-5,9,12-octadecatrienoyl-sulfoquinovosyldiacylglycerol (2'-18:3(5,9,12)/18:2(9Z,12Z)/16:0) [cytoplasm] + 0.00642154 2'-O-all-cis-5,9,12-octadecatrienoyl-sulfoquinovosyldiacylglycerol (2'-18:3(5,9,12)/18:3(9Z,12Z,15Z)/16:0) [cytoplasm] + 38.78 ATP [cytoplasm] + 1.10718e-05 beta-Carotene [thylakoid] + 0.00784283 Chlorophyll a [thylakoid] + 0.0143406 Chlorophyll b [thylakoid] + 0.104206 CTP [cytoplasm] + 0.005 L-Cysteine [cytoplasm] + 0.00217969 dATP [cytoplasm] + 0.00387501 dCTP [cytoplasm] + 0.00532454 Digalactosyldiacylglycerol (1-(9Z)-octadecenoyl,2-hexadecanoyl, 18:1(9Z)/16:0) [chloroplast] + 0.00331352 Digalactosyldiacylglycerol (1-(9Z)-octadecenoyl,2-(7Z)-hexadecenoyl, 18:1(9Z)/16:1(7Z)) [chloroplast] + 0.00331352 Digalactosyldiacylglycerol (1-(9Z)-octadecenoyl,2-(9Z)-hexadecenoyl, 18:1(9Z)/16:1(9Z)) [chloroplast] + 0.00542181 Digalactosyldiacylglycerol (1-(9Z)-octadecenoyl,2-(7Z,10Z)-hexadecadienoyl, 18:1(9Z)/16:2(7Z,10Z)) [chloroplast] + 0.00302144 Digalactosyldiacylglycerol (1-(9Z)-octadecenoyl,2-(4Z,7Z,10Z)-hexadecatrienoyl, 18:1(9Z)/16:3(4Z,7Z,10Z)) [chloroplast] + 0.00302144 Digalactosyldiacylglycerol (1-(9Z)-octadecenoyl,2-(7Z,10Z,13Z)-hexadecatrienoyl, 18:1(9Z)/16:3(7Z,10Z,13Z)) [chloroplast] + 0.00508633 Digalactosyldiacylglycerol (1-(9Z,12Z)-octadecadienoyl,2-hexadecanoyl, 18:2(9Z,12Z)/16:0) [chloroplast] + 0.00307531 Digalactosyldiacylglycerol (1-(9Z,12Z)-octadecadienoyl,2-(7Z)-hexadecenoyl, 18:2(9Z,12Z)/16:1(7Z)) [chloroplast] + 0.00307531 Digalactosyldiacylglycerol (1-(9Z,12Z)-octadecadienoyl,2-(9Z)-hexadecenoyl, 18:2(9Z,12Z)/16:1(9Z)) [chloroplast] + 0.0051836 Digalactosyldiacylglycerol (1-(9Z,12Z)-octadecadienoyl,2-(7Z,10Z)-hexadecadienoyl, 18:2(9Z,12Z)/16:2(7Z,10Z)) [chloroplast] + 0.00278323 Digalactosyldiacylglycerol (1-(9Z,12Z)-octadecadienoyl,2-(4Z,7Z,10Z)-hexadecatrienoyl, 18:2(9Z,12Z)/16:3(4Z,7Z,10Z)) [chloroplast] + 0.00278323 Digalactosyldiacylglycerol (1-(9Z,12Z)-octadecadienoyl,2-(7Z,10Z,13Z)-hexadecatrienoyl, 18:2(9Z,12Z)/16:3(7Z,10Z,13Z)) [chloroplast] + 0.00379423 Digalactosyldiacylglycerol (1-(9Z,12Z,15Z)-octadecatrienoyl,2-hexadecanoyl, 18:3(9Z,12Z,15Z)/16:0) [chloroplast] + 0.00698672 Digalactosyldiacylglycerol (1-(9Z,12Z,15Z)-octadecatrienoyl,2-(7Z,10Z)-hexadecadienoyl, 18:3(9Z,12Z,15Z)/16:2(7Z,10Z)) [chloroplast] + 0.00458635 Digalactosyldiacylglycerol (1-(9Z,12Z,15Z)-octadecatrienoyl,2-(4Z,7Z,10Z)-hexadecatrienoyl, 18:3(9Z,12Z,15Z)/16:3(4Z,7Z,10Z)) [chloroplast] + 0.00458635 Digalactosyldiacylglycerol (1-(9Z,12Z,15Z)-octadecatrienoyl,2-(7Z,10Z,13Z)-hexadecatrienoyl, 18:3(9Z,12Z,15Z)/16:3(7Z,10Z,13Z)) [chloroplast] + 0.00387501 dGTP [cytoplasm] + 0.000201233 diacylglyceryl-N,N,N-trimethylhomoserine (18:1(9Z)/18:2(9Z,12Z)) [cytoplasm] + 0.000403535 diacylglyceryl-N,N,N-trimethylhomoserine (18:1(9Z)/18:3(5Z,9Z,12Z)) [cytoplasm] + 0.000269737 diacylglyceryl-N,N,N-trimethylhomoserine (18:1(9Z)/18:4(5Z,9Z,12Z,15Z)) [cytoplasm] + 7.45306e-05 diacylglyceryl-N,N,N-trimethylhomoserine (18:2(9Z,12Z)/18:1(11Z)) [cytoplasm] + 7.45306e-05 diacylglyceryl-N,N,N-trimethylhomoserine (18:2(9Z,12Z)/18:1(9Z)) [cytoplasm] + 0.00040353 diacylglyceryl-N,N,N-trimethylhomoserine (18:2(9Z,12Z)/18:2(9Z,12Z)) [cytoplasm] + 0.00161842 diacylglyceryl-N,N,N-trimethylhomoserine (18:2(9Z,12Z)/18:3(5Z,9Z,12Z)) [cytoplasm] + 7.5126e-05 diacylglyceryl-N,N,N-trimethylhomoserine (18:2(9Z,12Z)/18:4(5Z,9Z,12Z,15Z)) [cytoplasm] + 0.000336279 diacylglyceryl-N,N,N-trimethylhomoserine (18:3(9Z,12Z,15Z)/18:1(11Z)) [cytoplasm] + 0.000336279 diacylglyceryl-N,N,N-trimethylhomoserine (18:3(9Z,12Z,15Z)/18:1(9Z)) [cytoplasm] + 0.00108183 diacylglyceryl-N,N,N-trimethylhomoserine (18:3(9Z,12Z,15Z)/18:3(5Z,9Z,12Z)) [cytoplasm] + 0.000406767 diacylglyceryl-N,N,N-trimethylhomoserine (18:3(9Z,12Z,15Z)/18:4(5Z,9Z,12Z,15Z)) [cytoplasm] + 0.00217969 dTTP [cytoplasm] + 0.14828 D-Galactose [cytoplasm] + 1.60153 alpha-D-glucose [cytoplasm] + 0.05 L-Glutamine [cytoplasm] + 0.118138 L-Glutamate [cytoplasm] + 0.109042 Glycine [cytoplasm] + 0.104206 GTP [cytoplasm] + 29.89 H2O [cytoplasm] + 0.0186723 L-Histidine [cytoplasm] + 0.0404427 L-Isoleucine [cytoplasm] + 0.0992054 L-Leucine [cytoplasm] + 5.14047e-06 Loroxanthin [thylakoid] + 9.88553e-06 Lutein [thylakoid] + 0.0588631 L-Lysine [cytoplasm] + 0.0313223 D-Mannose [cytoplasm] + 0.0243441 L-Methionine [cytoplasm] + 0.00282844 Monogalactosyldiacylglycerol (1-(9Z)-octadecenoyl,2-hexadecanoyl, 18:1(9Z)/16:0) [chloroplast] + 0.00227148 Monogalactosyldiacylglycerol (1-(9Z)-octadecenoyl,2-(7Z)-hexadecenoyl, 18:1(9Z)/16:1(7Z)) [chloroplast] + 0.00227148 Monogalactosyldiacylglycerol (1-(9Z)-octadecenoyl,2-(9Z)-hexadecenoyl, 18:1(9Z)/16:1(9Z)) [chloroplast] + 0.00406787 Monogalactosyldiacylglycerol (1-(9Z)-octadecenoyl,2-(7Z,10Z)-hexadecadienoyl, 18:1(9Z)/16:2(7Z,10Z)) [chloroplast] + 0.00406787 Monogalactosyldiacylglycerol (1-(9Z)-octadecenoyl,2-(7Z,10Z,13Z)-hexadecatrienoyl, 18:1(9Z)/16:3(7Z,10Z,13Z)) [chloroplast] + 0.00434221 Monogalactosyldiacylglycerol (1-(9Z,12Z)-octadecadienoyl,2-hexadecanoyl, 18:2(9Z,12Z)/16:0) [chloroplast] + 0.00378525 Monogalactosyldiacylglycerol (1-(9Z,12Z)-octadecadienoyl,2-(7Z)-hexadecenoyl, 18:2(9Z,12Z)/16:1(7Z)) [chloroplast] + 0.00378525 Monogalactosyldiacylglycerol (1-(9Z,12Z)-octadecadienoyl,2-(9Z)-hexadecenoyl, 18:2(9Z,12Z)/16:1(9Z)) [chloroplast] + 0.0130651 Monogalactosyldiacylglycerol (1-(9Z,12Z)-octadecadienoyl,2-(7Z,10Z)-hexadecadienoyl, 18:2(9Z,12Z)/16:2(7Z,10Z)) [chloroplast] + 0.00558164 Monogalactosyldiacylglycerol (1-(9Z,12Z)-octadecadienoyl,2-(4Z,7Z,10Z)-hexadecatrienoyl, 18:2(9Z,12Z)/16:3(4Z,7Z,10Z)) [chloroplast] + 0.00558164 Monogalactosyldiacylglycerol (1-(9Z,12Z)-octadecadienoyl,2-(7Z,10Z,13Z)-hexadecatrienoyl, 18:2(9Z,12Z)/16:3(7Z,10Z,13Z)) [chloroplast] + 0.00324254 Monogalactosyldiacylglycerol (1-(9Z,12Z)-octadecadienoyl,2-(4Z,7Z,10Z,13Z)-hexadecatetraenoyl, 18:2(9Z,12Z)/16:4(4Z,7Z,10Z,13Z)) [chloroplast] + 0.00412961 Monogalactosyldiacylglycerol (1-(9Z,12Z,15Z)-octadecatrienoyl,2-hexadecanoyl, 18:3(9Z,12Z,15Z)/16:0) [chloroplast] + 0.0128525 Monogalactosyldiacylglycerol (1-(9Z,12Z,15Z)-octadecatrienoyl,2-(7Z,10Z)-hexadecadienoyl, 18:3(9Z,12Z,15Z)/16:2(7Z,10Z)) [chloroplast] + 0.00536904 Monogalactosyldiacylglycerol (1-(9Z,12Z,15Z)-octadecatrienoyl,2-(4Z,7Z,10Z)-hexadecatrienoyl, 18:3(9Z,12Z,15Z)/16:3(4Z,7Z,10Z)) [chloroplast] + 0.00536904 Monogalactosyldiacylglycerol (1-(9Z,12Z,15Z)-octadecatrienoyl,2-(7Z,10Z,13Z)-hexadecatrienoyl, 18:3(9Z,12Z,15Z)/16:3(7Z,10Z,13Z)) [chloroplast] + 0.0284491 Monogalactosyldiacylglycerol (1-(9Z,12Z,15Z)-octadecatrienoyl,2-(4Z,7Z,10Z,13Z)-hexadecatetraenoyl, 18:3(9Z,12Z,15Z)/16:4(4Z,7Z,10Z,13Z)) [chloroplast] + 4.34963e-06 Neoxanthin [thylakoid] + 0.00191944 1-Phosphatidyl-D-myo-inositol (1-(11Z)-octadecenoyl,2-hexadecanoyl, 18:1(11Z)/16:0) [cytoplasm] + 0.000258387 1-Phosphatidyl-D-myo-inositol (1-(9Z)-octadecenoyl,2-hexadecanoyl, 18:1(9Z)/16:0) [cytoplasm] + 0.0083457 phosphatidylethanolamine (18:0/18:3(5Z,9Z,12Z)) [cytoplasm] + 0.000653357 phosphatidylethanolamine (18:0/18:4(5Z,9Z,12Z,15Z)) [cytoplasm] + 0.00761648 phosphatidylethanolamine (18:1(11Z)/18:3(5Z,9Z,12Z)) [cytoplasm] + 0.000127175 phosphatidylethanolamine (18:1(11Z)/18:4(5Z,9Z,12Z,15Z)) [cytoplasm] + 0.00761648 phosphatidylethanolamine (18:1(9Z)/18:3(5Z,9Z,12Z)) [cytoplasm] + 3.85379e-06 phosphatidylethanolamine (18:1(9Z)/18:4(5Z,9Z,12Z,15Z)) [cytoplasm] + 0.0244184 phosphatidylethanolamine (18:2(9Z,12Z)/18:3(5Z,9Z,12Z)) [cytoplasm] + 0.0130769 Phosphatidylglycerol (1-(11Z)-octadecenoyl,2-hexadecanoyl, 18:1(11Z)/16:0) [chloroplast] + 0.00475924 Phosphatidylglycerol (1-(11Z)-octadecenoyl,2-(3E)-hexadecenoyl, 18:1(11Z)/16:1(3E)) [chloroplast] + 0.0130769 Phosphatidylglycerol (1-(9Z)-octadecenoyl,2-hexadecanoyl, 18:1(9Z)/16:0) [chloroplast] + 0.00475924 Phosphatidylglycerol (1-(9Z)-octadecenoyl,2-(3E)-hexadecenoyl, 18:1(9Z)/16:1(3E)) [chloroplast] + 0.0139328 Phosphatidylglycerol (1-(9Z,12Z)-octadecadienoyl,2-hexadecanoyl, 18:2(9Z,12Z)/16:0) [chloroplast] + 0.00561513 Phosphatidylglycerol (1-(9Z,12Z)-octadecadienoyl,2-(3E)-hexadecenoyl, 18:2(9Z,12Z)/16:1(3E)) [chloroplast] + 0.0122949 Phosphatidylglycerol (1-(9Z,12Z,15Z)-octadecatrienoyl,2-hexadecanoyl, 18:3(9Z,12Z,15Z)/16:0) [chloroplast] + 0.00397714 Phosphatidylglycerol (1-(9Z,12Z,15Z)-octadecatrienoyl,2-(3E)-hexadecenoyl, 18:3(9Z,12Z,15Z)/16:1(3E)) [chloroplast] + 0.043152 L-Phenylalanine [cytoplasm] + 0.0596801 L-Proline [cytoplasm] + 0.0673062 L-Serine [cytoplasm] + 0.00244536 Sulfoquinovosyldiacylglycerol (dihexadecanoyl, n-C16:0) [chloroplast] + 0.00583794 Sulfoquinovosyldiacylglycerol (1-(11Z)-octadecenoyl,2-hexadecanoyl, 18:1(11Z)/16:0) [chloroplast] + 0.00583794 Sulfoquinovosyldiacylglycerol (1-(9Z)-octadecenoyl,2-hexadecanoyl, 18:1(9Z)/16:0) [chloroplast] + 0.00492508 Sulfoquinovosyldiacylglycerol (1-(9Z,12Z)-octadecadienoyl,2-hexadecanoyl, 18:2(9Z,12Z)/16:0) [chloroplast] + 0.00462297 Sulfoquinovosyldiacylglycerol (1-(9Z,12Z,15Z)-octadecatrienoyl,2-hexadecanoyl, 18:3(9Z,12Z,15Z)/16:0) [chloroplast] + 0.103297 starch n=300 repeat units (80 repeat units amylose, 220 repeat units amylopectin, corresponds to maize starch) [chloroplast] + 0.00214061 Triacylglycerol (16:0/18:1(11Z)/16:0) [cytoplasm] + 0.0015328 Triacylglycerol (16:0/18:1(11Z)/18:0) [cytoplasm] + 0.00245778 Triacylglycerol (16:0/18:1(11Z)/18:1(11Z)) [cytoplasm] + 0.00245778 Triacylglycerol (16:0/18:1(11Z)/18:1(9Z)) [cytoplasm] + 0.00520187 Triacylglycerol (16:0/18:1(11Z)/18:3(5Z,9Z,12Z)) [cytoplasm] + 0.0012975 Triacylglycerol (16:0/18:1(11Z)/18:4(5Z,9Z,12Z,15Z)) [cytoplasm] + 0.00214061 Triacylglycerol (16:0/18:1(9Z)/16:0) [cytoplasm] + 0.0015328 Triacylglycerol (16:0/18:1(9Z)/18:0) [cytoplasm] + 0.00245778 Triacylglycerol (16:0/18:1(9Z)/18:1(11Z)) [cytoplasm] + 0.00245778 Triacylglycerol (16:0/18:1(9Z)/18:1(9Z)) [cytoplasm] + 0.00520187 Triacylglycerol (16:0/18:1(9Z)/18:3(5Z,9Z,12Z)) [cytoplasm] + 0.0012975 Triacylglycerol (16:0/18:1(9Z)/18:4(5Z,9Z,12Z,15Z)) [cytoplasm] + 0.0015328 Triacylglycerol (18:0/18:1(9Z)/16:0) [cytoplasm] + 0.000924984 Triacylglycerol (18:0/18:1(9Z)/18:0) [cytoplasm] + 0.00184997 Triacylglycerol (18:0/18:1(9Z)/18:1(11Z)) [cytoplasm] + 0.00184997 Triacylglycerol (18:0/18:1(9Z)/18:1(9Z)) [cytoplasm] + 0.00459406 Triacylglycerol (18:0/18:1(9Z)/18:3(5Z,9Z,12Z)) [cytoplasm] + 0.00125621 Triacylglycerol (18:0/18:1(9Z)/18:4(5Z,9Z,12Z,15Z)) [cytoplasm] + 0.00245778 Triacylglycerol (18:1(11Z)/18:1(11Z)/16:0) [cytoplasm] + 0.00184997 Triacylglycerol (18:1(11Z)/18:1(11Z)/18:0) [cytoplasm] + 0.00277495 Triacylglycerol (18:1(11Z)/18:1(11Z)/18:1(11Z)) [cytoplasm] + 0.00277495 Triacylglycerol (18:1(11Z)/18:1(11Z)/18:1(9Z)) [cytoplasm] + 0.00551905 Triacylglycerol (18:1(11Z)/18:1(11Z)/18:3(5Z,9Z,12Z)) [cytoplasm] + 0.0012591 Triacylglycerol (18:1(11Z)/18:1(11Z)/18:4(5Z,9Z,12Z,15Z)) [cytoplasm] + 0.00245778 Triacylglycerol (18:1(11Z)/18:1(9Z)/16:0) [cytoplasm] + 0.00184997 Triacylglycerol (18:1(11Z)/18:1(9Z)/18:0) [cytoplasm] + 0.00277495 Triacylglycerol (18:1(11Z)/18:1(9Z)/18:1(11Z)) [cytoplasm] + 0.00277495 Triacylglycerol (18:1(11Z)/18:1(9Z)/18:1(9Z)) [cytoplasm] + 0.00551905 Triacylglycerol (18:1(11Z)/18:1(9Z)/18:3(5Z,9Z,12Z)) [cytoplasm] + 0.0012591 Triacylglycerol (18:1(11Z)/18:1(9Z)/18:4(5Z,9Z,12Z,15Z)) [cytoplasm] + 0.00245778 Triacylglycerol (18:1(9Z)/18:1(11Z)/16:0) [cytoplasm] + 0.00184997 Triacylglycerol (18:1(9Z)/18:1(11Z)/18:0) [cytoplasm] + 0.00277495 Triacylglycerol (18:1(9Z)/18:1(11Z)/18:1(11Z)) [cytoplasm] + 0.00277495 Triacylglycerol (18:1(9Z)/18:1(11Z)/18:1(9Z)) [cytoplasm] + 0.00551905 Triacylglycerol (18:1(9Z)/18:1(11Z)/18:3(5Z,9Z,12Z)) [cytoplasm] + 0.0012591 Triacylglycerol (18:1(9Z)/18:1(11Z)/18:4(5Z,9Z,12Z,15Z)) [cytoplasm] + 0.00245778 Triacylglycerol (18:1(9Z)/18:1(9Z)/16:0) [cytoplasm] + 0.00184997 Triacylglycerol (18:1(9Z)/18:1(9Z)/18:0) [cytoplasm] + 0.00277495 Triacylglycerol (18:1(9Z)/18:1(9Z)/18:1(11Z)) [cytoplasm] + 0.00277495 Triacylglycerol (18:1(9Z)/18:1(9Z)/18:1(9Z)) [cytoplasm] + 0.00551905 Triacylglycerol (18:1(9Z)/18:1(9Z)/18:3(5Z,9Z,12Z)) [cytoplasm] + 0.0012591 Triacylglycerol (18:1(9Z)/18:1(9Z)/18:4(5Z,9Z,12Z,15Z)) [cytoplasm] + 0.0566787 L-Threonine [cytoplasm] + 0.002 L-Tryptophan [cytoplasm] + 0.00134 tetradecanoate (n-C14:0) [chloroplast] + 0.0327408 L-Tyrosine [cytoplasm] + 0.0586156 UTP [cytoplasm] + 0.0724739 L-Valine [cytoplasm] + 2.76795e-06 Violaxanthin [thylakoid] + 0.00134 omega hydroxy tetradecanoate (n-C14:0) [chloroplast] + 2.37253e-06 Zeaxanthin [thylakoid] + 0.0105224 Phosphatidylcholine (18:2(9Z,12Z)/18:3(5Z,9Z,12Z)) [cytoplasm] + 0.00667934 Phosphatidylcholine (18:1(9Z)/18:2(9Z,12Z)) [cytoplasm] + 0.00296133 Phosphatidylcholine (18:1(9Z)/18:1(9Z)) [cytoplasm] + 0.0033547 Phosphatidylcholine (18:0/18:1(9Z)) [cytoplasm] + 0.00707271 Phosphatidylcholine (18:0/18:2(9Z,12Z)) [cytoplasm] + 0.0071978 Phosphatidylcholine (18:0/18:3(5Z,9Z,12Z)) [cytoplasm] + 0.00296133 Phosphatidylcholine (18:1(11Z)/18:1(9Z)) [cytoplasm] + 0.00667934 Phosphatidylcholine (18:1(11Z)/18:2(9Z,12Z)) [cytoplasm] + 0.00680443 Phosphatidylcholine (18:1(11Z)/18:3(5Z,9Z,12Z)) [cytoplasm] + 1.0379e-06 Rhodopsin [chloroplast] → 38.78 ADP [cytoplasm] + 38.78 H+ [cytoplasm] + 38.78 Phosphate [cytoplasm]

Subsystem: G Biomass